Membrane Lipid Metabolism in an organism or community that the file does not name
Subsystem of SRR9220398.asm1 (Gibbons-Lab/2021_microbiome_course_data), a genome-scale metabolic model of an organism or community that the file does not name. It holds 16 reactions and 13 genes.
The model file names no subsystems; reactions are grouped by the subsystem or pathway that their identifiers have in BiGG, VMH, KEGG or MetaCyc, so a group may be only a fragment of its pathway.

reaction | equation | compartment | EC | gene rule | PMID
ACACT8r: Acetyl-CoA acyltransferase (hexadecanoyl-CoA), (r) | 3-Oxooctadecanoyl-CoA + CoA <-> Acetyl-CoA + Palmitoyl-CoA (n-C16:0CoA) | cytosol | - | k141_494_119 | -
ACACT1r: Acetyl-CoA C-acetyltransferase | 2 Acetyl-CoA <-> Acetoacetyl-CoA + CoA | cytosol | 2.3.1.9 | k141_494_119 | -
ACACT2r: Acetyl-CoA C-acyltransferase (butanoyl-CoA) (r) | Acetyl-CoA + Butanoyl-CoA <-> 3-Oxohexanoyl-CoA + CoA | cytosol | 2.3.1.16, 2.3.1.9 | k141_494_119 | -
ACACT3r: Acetyl-CoA C-acyltransferase (hexanoyl-CoA) (r) | Acetyl-CoA + Hexanoyl-CoA (n-C6:0CoA) <-> 3-Oxooctanoyl-CoA + CoA | cytosol | 2.3.1.9 | k141_494_119 | -
ACACT4r: Acetyl-CoA C-acyltransferase (octanoyl-CoA) (r) | Acetyl-CoA + Octanoyl-CoA (n-C8:0CoA) <-> 3-Oxodecanoyl-CoA + CoA | cytosol | 2.3.1.16, 2.3.1.9 | k141_494_119 | -
ACACT5r: Acetyl-CoA C-acyltransferase (decanoyl-CoA) (r) | Acetyl-CoA + Decanoyl-CoA (n-C10:0CoA) <-> 3-Oxododecanoyl-CoA + CoA | cytosol | 2.3.1.9 | k141_494_119 | -
ACACT6r: Acetyl-CoA C-acyltransferase (dodecanoyl-CoA) (r) | Acetyl-CoA + Dodecanoyl-CoA (n-C12:0CoA) <-> 3-Oxotetradecanoyl-CoA + CoA | cytosol | 2.3.1.16, 2.3.1.9 | k141_494_119 | -
ACACT7r: Acetyl-CoA C-acyltransferase (tetradecanoyl-CoA) (r) | Acetyl-CoA + Tetradecanoyl-CoA (n-C14:0CoA) <-> 3-Oxohexadecanoyl-CoA + CoA | cytosol | 2.3.1.155, 2.3.1.16, 2.3.1.9 | k141_494_119 | -
ACCOAC: Acetyl-CoA carboxylase | Acetyl-CoA + ATP + Bicarbonate -> ADP + H+ + Malonyl CoA + Phosphate | cytosol | 6.4.1.2 | k141_239_22 or k141_616_40 or k141_93_35 or (k141_616_38 and k141_616_40) or (k141_616_38 and k141_93_35) or (k141_616_39 and k141_616_40) or (k141_616_39 and k141_93_35) or (k141_616_40 and k141_616_42) or (k141_616_40 and k141_93_35) or (k141_616_42 and k141_93_35) or (k141_616_38 and k141_616_39 and k141_616_40 and k141_616_42) or (k141_239_22 and k141_616_38 and k141_616_39 and k141_616_40 and k141_616_42) | -
MCOATA: Malonyl-CoA-ACP transacylase | Acyl carrier protein + Malonyl CoA <-> CoA + Malonyl-[acyl-carrier protein] | cytosol | 2.3.1.-, 2.3.1.0, 2.3.1.39, 2.3.1.85, 2.3.1.86 | k141_1420_17 or k141_494_129 or k141_616_45 or (k141_1258_4 and k141_616_45) or (k141_1420_17 and k141_1437_41) or (k141_1437_41 and k141_616_45) | -
VCACT: Acetyl-CoA C-acyltransferase (3-oxovaleryl-CoA) | Acetyl-CoA + Propanoyl-CoA <-> 3-Ocopentanoyl-CoA + CoA | cytosol | - | k141_494_119 | -
HVCD: 3-hydroxyacyl-CoA dehydrogenase (3-hydroxyacyl-CoA dehydrogenase (3-oxovaleryl-CoA)) | 3-Ocopentanoyl-CoA + H+ + NADH <-> 3-Hydroxypentoyl-CoA + NAD+ | cytosol | - | - | -
ACOAD1fr: Acyl-CoA dehydrogenase (butanoyl-CoA) | Crotonoyl-CoA + FADH2 -> Butanoyl-CoA + FAD | cytosol | - | k141_969_7 | -
ACOAD2f: Acyl-CoA dehydrogenase (hexanoyl-CoA) | FAD + Hexanoyl-CoA (n-C6:0CoA) <-> FADH2 + Trans-Hex-2-enoyl-CoA | cytosol | 1.3.99.3 | - | -
ACOAD6f: Acyl-CoA dehydrogenase (tetradecanoyl-CoA) | FAD + Tetradecanoyl-CoA (n-C14:0CoA) <-> FADH2 + Trans-Tetradec-2-enoyl-CoA | cytosol | 1.3.3.6, 1.3.8.7, 1.3.8.8, 1.3.8.9, 1.3.99.-, 1.3.99.3 | - | -
CTECOAI6: 3-cis-2-trans-enoyl-CoA isomerase | Tetradecenoyl-CoA (n-C14:1CoA) <-> Trans-Tetradec-2-enoyl-CoA | cytosol | 5.3.3.8 | - | -